Pentose phosphate pathway in an organism or community that the file does not name
Subsystem of bin12.fa_assembly.RAST.mdl (vicru93/Community-scale-metabolic-modelling-in-AD), a genome-scale metabolic model of an organism or community that the file does not name. It holds 9 reactions and 10 genes.
The model file names no subsystems; reactions are grouped by the subsystem or pathway that their identifiers have in BiGG, VMH, KEGG or MetaCyc, so a group may be only a fragment of its pathway.

1. ATP:D-ribose 5-phosphotransferase, EC 2.7.1.15
   ATP + D-Ribose → ADP + H+ + ribose-5-phosphate  (cytosol)
   Genes: bin12.fa_assembly.RAST.CDS.3583_mRNA and bin12.fa_assembly.RAST.CDS.3583

2. D-ribose-5-phosphate aldose-ketose-isomerase, EC 5.3.1.6
   ribose-5-phosphate ⇌ D-Ribulose5-phosphate  (cytosol)
   Genes: bin12.fa_assembly.RAST.CDS.3103 and bin12.fa_assembly.RAST.CDS.3103_mRNA

3. Sedoheptulose-7-phosphate:D-glyceraldehyde-3-phosphate glycolaldehyde transferase, EC 2.2.1.1
   Glyceraldehyde3-phosphate + Sedoheptulose7-phosphate ⇌ ribose-5-phosphate + D-Xylulose5-phosphate  (cytosol)
   Genes: bin12.fa_assembly.RAST.CDS.1804 and bin12.fa_assembly.RAST.CDS.1599_mRNA and bin12.fa_assembly.RAST.CDS.1804_mRNA and bin12.fa_assembly.RAST.CDS.1599

4. D-Ribose 1,5-phosphomutase, EC 5.4.2.2, 5.4.2.7
   Ribose 1-phosphate ⇌ ribose-5-phosphate  (cytosol)
   Genes: bin12.fa_assembly.RAST.CDS.1310 and bin12.fa_assembly.RAST.CDS.1310_mRNA

5. ATP:D-ribose-5-phosphate diphosphotransferase, EC 2.7.6.1
   ATP + ribose-5-phosphate → AMP + H+ + PRPP  (cytosol)

6. D-Ribulose-5-phosphate 3-epimerase, EC 5.1.3.1
   D-Xylulose5-phosphate → D-Ribulose5-phosphate  (cytosol)

7. 2-Deoxy-D-ribose 1-phosphate 1,5-phosphomutase, EC 5.4.2.7
   deoxyribose-1-phosphate ⇌ deoxyribose-5-phosphate  (cytosol)
   Genes: bin12.fa_assembly.RAST.CDS.1310 and bin12.fa_assembly.RAST.CDS.1310_mRNA

8. Deoxyribokinase, EC 2.7.1.15
   ADP + H+ + deoxyribose-5-phosphate ⇌ ATP + Thyminose  (cytosol)
   Genes: bin12.fa_assembly.RAST.CDS.3583_mRNA and bin12.fa_assembly.RAST.CDS.3583

9. sedoheptulose-7-phosphate:D-glyceraldehyde-3-phosphate glyceronetransferase, EC 2.2.1.2
   D-fructose-6-phosphate + D-Erythrose4-phosphate → Glyceraldehyde3-phosphate + Sedoheptulose7-phosphate  (cytosol)

Genes: bin12.fa_assembly.RAST.CDS.3103, bin12.fa_assembly.RAST.CDS.3103_mRNA, bin12.fa_assembly.RAST.CDS.3583_mRNA, bin12.fa_assembly.RAST.CDS.3583, bin12.fa_assembly.RAST.CDS.1310, bin12.fa_assembly.RAST.CDS.1310_mRNA, bin12.fa_assembly.RAST.CDS.1804, bin12.fa_assembly.RAST.CDS.1599_mRNA, bin12.fa_assembly.RAST.CDS.1804_mRNA, bin12.fa_assembly.RAST.CDS.1599